iAK888 (pwendering/respiration_modelling): genome-scale metabolic model of an organism or community that the file does not name
File iAK888.xml in the GitHub repository pwendering/respiration_modelling.

The model has 1096 reactions, 994 metabolites and 886 genes. Metabolites by compartment: cytoplasm 768, extracellular 92, periplasm 87, thylakoid_membrane 23, cytoplasmic_membrane 9, carboxysome 9, thylakoid_lumen 6.

Subsystems (reactions, genes):
- Transport: 177, 114
- Exchange: 92, 1
- Glycerolipid metabolism: 63, 20
- Fatty acid biosynthesis: 51, 15
- Pyrimidine metabolism: 42, 67
- Purine metabolism: 37, 64
- photosynthesis: 33, 84
- Alanine, aspartate, and glutamate metabolism: 26, 35
- Glycolysis/Gluconeogenesis: 24, 23
- Porphyrin and chlorophyll metabolism: 24, 26
- Folate (B9) metabolism: 23, 23
- Quinone (K1 K2) biosynthesis: 22, 18
- Starch and sucrose metabolism: 21, 31
- Valine, Leucine, and Isoleucine Metabolism: 21, 16
- Vitamin B12 biosynthesis: 21, 22
- Tyrosine, Tryptophan, and Phenylalanine Metabolism: 20, 26
- tRNA Charging: 20, 27
- Carbon fixation in photosynthetic organisms: 18, 16
- Pyruvate Metabolism: 18, 21
- Cysteine and methionine metabolism: 18, 26
- Arginine and Proline Metabolism: 17, 15
- Terpenoid backbone biosynthesis: 16, 13
- Biotin (B7) metabolism: 16, 12
- Pentose phosphate pathway: 14, 16
- Carotenoid biosynthesis: 14, 10
- Macromolecules: 14, 0
- Glycine, serine, and threonine metabolism: 13, 16
- Glutathione metabolism: 13, 9
- Riboflavin (B2) metabolism: 13, 11
- Tricarboxylic Acid Cycle (TCA cycle) / Citric Acid Cycle: 12, 12
- Amino sugar and nucleotide sugar metabolism: 12, 13
- Oxidative Phosphorylation: 12, 46
- Nicotinate and nicotinamide metabolism: 11, 15
- Pantothenate and CoA biosynthesis: 11, 10
- Unassigned: 11, 16
- Nitrogen Metabolism: 10, 11
- Histidine Metabolism: 10, 10
- Chlorophyllide a biosynthesis: 9, 12
- Peptidoglycan Biosynthesis: 8, 15
- Thiamine (B1) biosynthesis: 8, 6
- Modeling: 8, 0
- Sulfur Metabolism: 7, 10
- Vitamin B6 (pyridoxine) metabolism: 7, 7
- Cell Envelope Biosynthesis: 7, 9
- Fructose and mannose metabolism: 6, 11
- Propanoate metabolism: 6, 6
- Lysine biosynthesis: 6, 8
- Tocopherol biosynthesis: 6, 4
- Glyoxylate and dicarboxylate metabolism: 5, 8
- Lipopolysaccharide biosynthesis: 5, 7
- Biosynthesis of unsaturated fatty acids: 4, 4
- Lipoic acidmetabolism: 3, 3
- Phycocyanobilin biosynthesis: 3, 3
- Polyhydroxyalkanoates (PHAs) synthesis: 2, 3
- Inositol phosphate metabolism: 2, 2
- Reactions with no subsystem: 1, 9
- Sulfur metabolism: 1, 1
- transport: 1, 4
- Biomass: 1, 0

Biomass reaction Biomass Synthesis: 20.06 ATP + 20.06 H2O + 4.6222 protein + 1.7066 carbs + 0.06173 lipids + 0.02849 DNA + 0.09612 RNA + 0.00668 cols + 0.00025 vits + 0.07493 mins => 20.06 ADP + 20.06 H+ + 20.06 phosphate + biomass